# Cardiolipin Biosynthesis CL(18:2(9Z,12Z)/20:2(11Z,14Z)/16:0/18:0) (SMP0295898)

Organism: Mus musculus
Category: Metabolite Pathway / Metabolic

## Summary
Cardiolipin (CL) is an important component of the inner mitochondrial membrane where it constitutes about 20% of the total lipid composition. It is essential for the optimal function of numerous enzymes that are involved in mitochondrial energy metabolism (Wikipedia). Cardiolipin biosynthesis occurs mainly in the mitochondria, but there also exists an alternative synthesis route for CDP-diacylglycerol that takes place in the endoplasmic reticulum. This second route may supplement this pathway. All membrane-localized enzymes are coloured dark green in the image. First, dihydroxyacetone phosphate (or glycerone phosphate) from glycolysis is used by the cytosolic enzyme glycerol-3-phosphate dehydrogenase [NAD(+)] to synthesize sn-glycerol 3-phosphate. Second, the mitochondrial outer membrane enzyme glycerol-3-phosphate acyltransferase esterifies an acyl-group to the sn-1 position of sn-glycerol 3-phosphate to form 1-acyl-sn-glycerol 3-phosphate (lysophosphatidic acid or LPA). Third, the enzyme 1-acyl-sn-glycerol-3-phosphate acyltransferase converts LPA into phosphatidic acid (PA or 1,2-diacyl-sn-glycerol 3-phosphate) by esterifying an acyl-group to the sn-2 position of the glycerol backbone. PA is then transferred to the inner mitochondrial membrane to continue cardiolipin synthesis. Fourth, magnesium-dependent phosphatidate cytidylyltransferase catalyzes the conversion of PA into CDP-diacylglycerol. Fifth, CDP-diacylglycerol--glycerol-3-phosphate 3-phosphatidyltransferase synthesizes phosphatidylglycerophosphate (PGP). Sixth, phosphatidylglycerophosphatase and protein-tyrosine phosphatase dephosphorylates PGP to form phosphatidylglycerol (PG). Last, cardiolipin synthase catalyzes the synthesis of cardiolipin by transferring a phosphatidyl group from a second CDP-diacylglycerol to PG. It requires a divalent metal cation cofactor.

## Reactions among these elements
1. Dihydroxyacetone phosphate + NADH => Glycerol 3-phosphate + NAD; enzyme: Glycerol-3-phosphate dehydrogenase [NAD(+)], cytoplasmic (Gpd1)
2. Linoleoyl-CoA + Glycerol 3-phosphate => Coenzyme A + LysoPA(18:2(9Z,12Z)/0:0); enzyme: Glycerol-3-phosphate acyltransferase (Gpam), glycerol-3-phosphate acyltransferase
3. LysoPA(18:2(9Z,12Z)/0:0) + Eicosadienoyl-CoA => Coenzyme A + PA(18:2(9Z,12Z)/20:2(11Z,14Z)); enzyme: 1-Acyl-sn-glycerol-3-phosphate acyltransferase epsilon

## Proteins
Glycerol-3-phosphate dehydrogenase [NAD(+)], cytoplasmic (Gpd1, P13707); Glycerol-3-phosphate dehydrogenase [NAD(+)], cytoplasmic (Gpd1, Q5DTS5); 1-Acyl-sn-glycerol-3-phosphate acyltransferase epsilon (Agpat5, Q9D1E8); 1-acyl-sn-glycerol-3-phosphate acyltransferase epsilon (Agpat5, Q8CGN6); Phosphatidate cytidylyltransferase 2 (Cds2, Q99L43); Phosphatidate cytidylyltransferase 2 (Cds2, Q6NSU1); CDP-diacylglycerol--glycerol-3-phosphate 3-phosphatidyltransferase, mitochondrial (Pgs1, Q8BHF7); CDP-diacylglycerol--glycerol-3-phosphate 3-phosphatidyltransferase, mitochondrial (Pgs1, Q8R4R7); Phosphatidylglycerophosphatase and protein-tyrosine phosphatase 1 (Ptpmt1, Q66GT5); Phosphatidylglycerophosphatase and protein-tyrosine phosphatase 1 (Ptpmt1, Q9D622); Glycerol-3-phosphate acyltransferase; Cardiolipin synthase

## Genes in the diagram
Gpam, Crls1

## Metabolites
CDP-DG(16:0/18:0); Coenzyme A; Cytidine monophosphate; Cytidine triphosphate; Dihydroxyacetone phosphate; Eicosadienoyl-CoA; Glycerol 3-phosphate; Hydrogen Ion; Linoleoyl-CoA; LysoPA(18:2(9Z,12Z)/0:0); NAD; NADH; PA(18:2(9Z,12Z)/20:2(11Z,14Z)); PG(16:0/16:0); Phosphate; Pyrophosphate; Water

## References
PMID 3027100, PMID 3755721, PMID 3015943, PMID 1721057, PMID 16682971, PMID 16141072